AGORA2 Salmonella enterica subsp enterica serovar Enteritidis str 77 0424: CoA synthesis
Organism: Salmonella enterica subsp enterica serovar Enteritidis str 77 0424
12 reactions and 11 genes.

reaction | equation | compartment | EC | gene rule | PMID
MOHMT: 3-methyl-2-oxobutanoate hydroxymethyltransferase | 3-methyl-2-oxobutanoate + H2O + 5,10-Methylenetetrahydrofolate → 2-Dehydropantoate + 5,6,7,8-Tetrahydrofolate | cytosol | 2.1.2.11 | 891411.3.1105.peg | -
DPR: 2-dehydropantoate 2-reductase | 2-Dehydropantoate + H+ + NADPH → NADP+ + (R)-Pantoate | cytosol | 1.1.1.169 | 891411.3.2522.peg or 891411.3.2718.peg | -
PANTS: pantothenate synthase | beta-alanine + ATP + (R)-Pantoate → AMP + H+ + (R)-Pantothenate + Diphosphate | cytosol | 6.3.2.1 | 891411.3.1104.peg | -
PNTK: Pantothenate Kinase | ATP + (R)-Pantothenate → D-4-Phosphopantothenate + ADP + H+ | cytosol | 2.7.1.33 | 891411.3.95_7.peg | -
PPNCL3: Phosphopantothenate-Cysteine Ligase | D-4-Phosphopantothenate + ATP + L-cysteine → N-((R)-4-Phosphopantothenoyl)-L-cysteine + AMP + H+ + Diphosphate | cytosol | 6.3.2.-, 6.3.2.5 | SEEE0424_RS27370 | -
PPCDC: Phosphopantothenoylcysteine Decarboxylase | N-((R)-4-Phosphopantothenoyl)-L-cysteine + H+ → CO2 + Pantetheine 4-phosphate | cytosol | 4.1.1.36 | 891411.3.747.peg | -
PTPAT: Phosphopantetheine Adenylyltransferase (Ec 2.7.7.3) | ATP + H+ + Pantetheine 4-phosphate → Dephospho-CoA + Diphosphate | cytosol | - | 891411.3.742_15.peg | -
DPCOAK: Dephospho Coenzyme A Kinase | ATP + Dephospho-CoA → ADP + CoA + H+ | cytosol | 2.7.1.24 | 891411.3.1057_12.peg | -
r0578: ATP:Pantothenate 4-Phosphotransferase | ATP + pantetheine ⇌ ADP + H+ + Pantetheine 4-phosphate | cytosol | 2.7.1.33 | 891411.3.95_7.peg | -
r0671: (R)-4-Phosphopantothenate:L-Cysteine Ligase Ec:6.3.2.5 | D-4-Phosphopantothenate + CTP + L-cysteine → N-((R)-4-Phosphopantothenoyl)-L-cysteine + CMP + H+ + Diphosphate | cytosol | 6.3.2.5 | 891411.3.747.peg | -
ACPS1: acyl-carrier protein synthase | apoprotein + CoA → acyl carrier protein + H+ + adenosine 3,5-bismonophosphate(4-) | cytosol | 2.7.8.7 | SEEE0424_RS36535 | -
ACPpds: [acyl-carrier-protein] phosphodiesterase | acyl carrier protein + H2O → apoprotein + H+ + Pantetheine 4-phosphate | cytosol | 3.1.4.14 | SEEE0424_RS35760 | -

Genes: SEEE0424_RS36535, SEEE0424_RS35760, 891411.3.1057_12.peg, 891411.3.2522.peg, 891411.3.2718.peg, 891411.3.1105.peg, 891411.3.1104.peg, 891411.3.95_7.peg, 891411.3.747.peg, SEEE0424_RS27370, 891411.3.742_15.peg